Pathway: Degradation of aromatic compounds - Alteromonas mediterranea U8
KEGG pathway amao01220
Organism: Alteromonas mediterranea U8 (Prokaryotes > Bacteria > other Gammaproteobacteria > Alteromonas)
Projected from a reference pathway through KEGG orthologs, so not all of it need apply to this organism.
Class: Pathway map

[Reactions]
2-Hydroxy-2,4-pentadienoate => 4-Hydroxy-2-oxopentanoate. 2-Hydroxy-2,4-pentadienoate + H2O <=> 4-Hydroxy-2-oxopentanoate (R02601, EC 4.2.1.80). Catalysed by 2-keto-4-pentenoate hydratase: I634_16035.
2-Carboxy-2,5-dihydro-5-oxofuran-2-acetate => 2-Oxo-2,3-dihydrofuran-5-acetate. 2-Carboxy-2,5-dihydro-5-oxofuran-2-acetate <=> 2-Oxo-2,3-dihydrofuran-5-acetate + CO2 (R03470, EC 4.1.1.44). Catalysed by 4-carboxymuconolactone decarboxylase: I634_11235.
Phenol => 4-Hydroxybenzoate. 4-Hydroxybenzoate <=> Phenol + CO2 (R01238, EC 4.1.1.61). Catalysed by flavin prenyltransferase: I634_01075.
1-Hydroxymethylnaphthalene => 1-Naphthaldehyde. 1-Hydroxymethylnaphthalene + NAD+ <=> 1-Naphthaldehyde + NADH + H+ (R06917, EC 1.1.1.1). Catalysed by S-(hydroxymethyl)glutathione dehydrogenase / alcohol dehydrogenase: I634_14975.
(2-Naphthyl)methanol => 2-Naphthaldehyde. (2-Naphthyl)methanol + NAD+ <=> 2-Naphthaldehyde + NADH + H+ (R06927, EC 1.1.1.1). Catalysed by S-(hydroxymethyl)glutathione dehydrogenase / alcohol dehydrogenase: I634_14975.
